Path2Models BMID000000141106: Butirosin and neomycin biosynthesis
Organism: Shewanella woodyi (strain ATCC 51908 / MS32)
3 reactions and 11 genes.
The model assigns no subsystems; reactions are grouped by the KEGG pathway of their KEGG reaction, so a group may be only a fragment of its pathway. Arrows are two-way because the pipeline did not curate directions.

1. ATP:D-glucose 6-phosphotransferase (MNXR2720_i), EC 2.7.1.1, 2.7.1.2
   H(+) + beta-D-glucose 6-phosphate(2-) + ADP <=> ATP + D-glucopyranose  (intracellular)
   Genes: Swoo_0562
   KEGG R00299

2. FMNH2:NAD+ oxidoreductase (MNXR55427_i), EC 1.5.1.-, 1.5.1.29, 1.5.1.39, 1.5.1.41, 1.5.1.42
   2 H(+) + NADH(2-) + flavin mononucleotide <=> FMNH2 + NAD(+)  (intracellular)
   Genes: Swoo_4445 or MetaCyc_GI2C_119_MONOMER or MetaCyc_GI2C_610_MONOMER or MetaCyc_GI2C_2354_MONOMER or MetaCyc_GI2C_3041_MONOMER or MetaCyc_GI2C_4189_MONOMER
   KEGG R05705

3. FMNH2:NADP+ oxidoreductase (MNXR55424_i), EC 1.5.1.-, 1.5.1.29, 1.5.1.38, 1.5.1.39
   2 H(+) + flavin mononucleotide + NADPH <=> FMNH2 + NADP(+)  (intracellular)
   Genes: Swoo_4445 or MetaCyc_GI2C_3755_MONOMER or MetaCyc_GI2C_4585_MONOMER or MetaCyc_GI2C_1064_MONOMER or MetaCyc_GI2C_3886_MONOMER
   KEGG R05706